One subsystem of AAA041L13Balanced (celawson87/reverseEcology), a genome-scale metabolic model of an organism or community that the file does not name: 4 reactions and 3 genes.

reaction | equation | compartment | EC | gene rule | PMID
UTP:ammonia ligase(ADP-forming) | ATP + NH3 + UTP ⇌ 2 H+ + Phosphate + ADP + CTP | cytoplasm | 6.3.4.2 | kb|g.236169.CDS.611 | -
ATP:dTMP phosphotransferase | ATP + dTMP ⇌ ADP + dTDP | cytoplasm | 2.7.4.12, 2.7.4.9 | kb|g.236169.CDS.545 | -
UTP:ammonia ligase(ADP-forming) | H2O + ATP + L-Glutamine + UTP → 2 H+ + Phosphate + ADP + CTP + L-Glutamate | cytoplasm | 6.3.4.2 | kb|g.236169.CDS.611 | -
deoxyuridine:orthophosphate 2-deoxy-D-ribosyltransferase | H+ + Phosphate + Deoxyuridine ⇌ deoxyribose-1-phosphate + Uracil | cytoplasm | 2.4.2.1, 2.4.2.4, 2.4.2.23, 2.4.2.2 | kb|g.236169.CDS.186 | -

Genes: kb|g.236169.CDS.611, kb|g.236169.CDS.545, kb|g.236169.CDS.186

Subsystem: pyrimidine conversions